One subsystem of lane122s000529_megahit (franciscozorrilla/soil_auxo), a genome-scale metabolic model of an organism or community that the file does not name: 7 reactions and 4 genes.
The model file names no subsystems; reactions are grouped by the subsystem or pathway that their identifiers have in BiGG, VMH, KEGG or MetaCyc, so a group may be only a fragment of its pathway.

1. Acyl Carrier Protein Synthase, EC 3.6.1.-
   Coenzyme A + H2O → 2 H+ + Pantetheine 4'-phosphate + Adenosine 3',5'-bisphosphate  (cytosol)
   Genes: k141_386_flag_1_multi_12_0000_len_12010_4

2. Adenosylcobinamide-phosphate synthase, EC 6.3.1.10
   Adenosyl-cobyric acid + 1-Aminopropan-2-ol + ATP → Adenosyl cobinamide + ADP + H+ + Phosphate  (cytosol)
   Genes: k141_161_flag_1_multi_12_0000_len_33050_33

3. Adenosylcobinamide-phosphate synthase, EC 6.3.1.10
   Adenosyl-cobyric acid + D-1-Aminopropan-2-ol O-phosphate + ATP → Adenosyl cobinamide phosphate + ADP + H+ + Phosphate  (cytosol)
   Genes: k141_161_flag_1_multi_12_0000_len_33050_33

4. Hydroxymethylpyrimidine kinase (CTP)
   4-Amino-5-hydroxymethyl-2-methylpyrimidine + CTP → 4-Amino-2-methyl-5-phosphomethylpyrimidine + CDP + H+  (cytosol)
   Genes: k141_486_flag_1_multi_8_0000_len_6600_6

5. Hydroxymethylpyrimidine kinase (UTP)
   4-Amino-5-hydroxymethyl-2-methylpyrimidine + UTP → 4-Amino-2-methyl-5-phosphomethylpyrimidine + H+ + UDP  (cytosol)
   Genes: k141_486_flag_1_multi_8_0000_len_6600_6

6. Hydroxymethylpyrimidine kinase (GTP)
   4-Amino-5-hydroxymethyl-2-methylpyrimidine + GTP → 4-Amino-2-methyl-5-phosphomethylpyrimidine + GDP + H+  (cytosol)
   Genes: k141_486_flag_1_multi_8_0000_len_6600_6

7. Phosphopantothenate-cysteine ligase, EC 6.3.2.5
   D-4'-Phosphopantothenate + CTP + L-Cysteine → N-((R)-4-Phosphopantothenoyl)-L-cysteine + CDP + H+ + Phosphate  (cytosol)
   Genes: k141_418_flag_0_multi_10_9971_len_82679_71

Subsystem: Vitamins and Cofactor Biosynthesis